One subsystem of YT_bin_22_pep (JianfengLiu1/Biohydrogen_GEMs_iMeta), a genome-scale metabolic model of an organism or community that the file does not name: 11 reactions and 4 genes.
The model file names no subsystems; reactions are grouped by the subsystem or pathway that their identifiers have in BiGG, VMH, KEGG or MetaCyc, so a group may be only a fragment of its pathway.

1. Aldose reductase (acetol)
   Acetol cytosol + H+ + Nicotinamide adenine dinucleotide - reduced -> (R)-Propane-1,2-diol + Nicotinamide adenine dinucleotide  (cytosol)

2. Diacylglycerol kinase (n-C16:0), EC 2.7.1.107
   1,2-Diacyl-sn-glycerol (dihexadecanoyl, n-C16:0) + ATP -> ADP + H+ + 1,2-dihexadecanoyl-sn-glycerol 3-phosphate  (cytosol)

3. CDP-diacylglycerol synthetase (n-C16:0), EC 2.7.7.41
   CTP + H+ + 1,2-dihexadecanoyl-sn-glycerol 3-phosphate -> CDP-1,2-dihexadecanoylglycerol + Diphosphate  (cytosol)
   Genes: YT_bin_22_GM001697 or YT_bin_22_GM001952

4. Phosphatidylglycerol synthase (n-C16:0), EC 2.7.8.5
   CDP-1,2-dihexadecanoylglycerol + Glycerol 3-phosphate -> CMP + H+ + Phosphatidylglycerophosphate (dihexadecanoyl, n-C16:0)  (cytosol)

5. Phosphatidylglycerol phosphate phosphatase (n-C16:0), EC 3.1.3.27
   H2O + Phosphatidylglycerophosphate (dihexadecanoyl, n-C16:0) -> Phosphatidylglycerol (dihexadecanoyl, n-C16:0) + Phosphate  (cytosol)

6. Phosphatidylglycerol phosphate phosphatase (periplasm, n-C16:0), EC 3.1.3.27
   H2O + Phosphatidylglycerophosphate (dihexadecanoyl, n-C16:0) -> Phosphatidylglycerol (dihexadecanoyl, n-C16:0) + Phosphate  (periplasm)

7. Cardiolipin synthase (periplasmic, n-C16:0)
   2 Phosphatidylglycerol (dihexadecanoyl, n-C16:0) <-> Cardiolipin (tetrahexadecanoyl, n-C16:0) + Glycerol  (periplasm)

8. Cardiolipin hydrolase (periplasm, n-C16:0)
   Cardiolipin (tetrahexadecanoyl, n-C16:0) + H2O -> H+ + 1,2-dihexadecanoyl-sn-glycerol 3-phosphate + Phosphatidylglycerol (dihexadecanoyl, n-C16:0)  (periplasm)

9. Phosphatidate phosphatase (periplasmic, n-C16:0), EC 3.1.3.4
   H2O + 1,2-dihexadecanoyl-sn-glycerol 3-phosphate -> 1,2-Diacyl-sn-glycerol (dihexadecanoyl, n-C16:0) + Phosphate  (periplasm)

10. Glycerol 3 phosphate dehydrogenase  NAD, EC 1.1.1.8, 1.1.1.94
   Dihydroxyacetone phosphate + H+ + Nicotinamide adenine dinucleotide - reduced <-> Glycerol 3-phosphate + Nicotinamide adenine dinucleotide  (cytosol)
   Genes: YT_bin_22_GM002310

11. Glycerol 3 phosphate dehydrogenase  menaquinone 7
   Glycerol 3-phosphate + Menaquinone 7 -> Dihydroxyacetone phosphate + Menaquinol 7  (cytosol)
   Genes: YT_bin_22_GM004089

Subsystem: Glycerophospholipid metabolism